# De Novo Triacylglycerol Biosynthesis TG(18:0/22:5(7Z,10Z,13Z,16Z,19Z)/18:1(11Z)) (SMP0168804)

Organism: Rattus norvegicus
Category: Metabolite Pathway / Metabolic
Propagated by homology from SMP0018821

## Reactions among these elements
1. Dihydroxyacetone phosphate + NADH => Glycerol 3-phosphate + NAD; catalysed by Glycerol-3-phosphate dehydrogenase [NAD(+)], cytoplasmic
2. Stearoyl-CoA + Glycerol 3-phosphate => Coenzyme A + LysoPA(18:0/0:0); catalysed by Glycerol-3-phosphate acyltransferase (Gpat2), glycerol-3-phosphate acyltransferase
3. LysoPA(18:0/0:0) + Clupanodonoyl-CoA => Coenzyme A + PA(18:0/22:5(7Z,10Z,13Z,16Z,19Z)); catalysed by 1-Acyl-sn-glycerol-3-phosphate acyltransferase
4. PA(18:0/22:5(7Z,10Z,13Z,16Z,19Z)) + Water => DG(18:0/22:5(7Z,10Z,13Z,16Z,19Z)/0:0) + Phosphate; catalysed by Phosphatidate phosphatase
5. DG(18:0/22:5(7Z,10Z,13Z,16Z,19Z)/0:0) + cis-Vaccenoyl-CoA => TG(18:0/22:5(7Z,10Z,13Z,16Z,19Z)/18:1(11Z)) + Coenzyme A; catalysed by Diacylglycerol O-acyltransferase

## Proteins
Glycerol-3-phosphate dehydrogenase [NAD(+)], cytoplasmic (Gpd1, Q5I0F4)

## Metabolites
cis-Vaccenoyl-CoA; Clupanodonoyl-CoA; Coenzyme A; DG(18:0/22:5(7Z,10Z,13Z,16Z,19Z)/0:0); Dihydroxyacetone phosphate; Glycerol 3-phosphate; Hydrogen Ion; LysoPA(18:0/0:0); NAD; NADH; PA(18:0/22:5(7Z,10Z,13Z,16Z,19Z)); Phosphate; Stearoyl-CoA; TG(18:0/22:5(7Z,10Z,13Z,16Z,19Z)/18:1(11Z)); Water

## Summary
A triglyceride (TG, triacylglycerol, TAG, or triacylglyceride) is an ester derived from glycerol and three fatty acids. Triglycerides are the main constituents of body fat in humans and other animals, as well as vegetable fat. They are also present in the blood to enable the bidirectional transference of adipose fat and blood glucose from the liver, and are a major component of human skin oils. (Wikipedia) De novo biosynthesis of triglycerides is also known as the phosphatidic acid pathway, and it is mainly associated with the liver and adipose tissue. All membrane-localized enzymes are coloured dark green in the image. First, dihydroxyacetone phosphate (or glycerone phosphate) from glycolysis is used by the cytosolic enzyme glycerol-3-phosphate dehydrogenase [NAD(+)] to synthesize sn-glycerol 3-phosphate. Second, the mitochondrial outer membrane enzyme glycerol-3-phosphate acyltransferase esterifies an acyl-group to the sn-1 position of sn-glycerol 3-phosphate to form 1-acyl-sn-glycerol 3-phosphate (lysophosphatidic acid or LPA). The next three steps are localized to the endoplasmic reticulum membrane. The enzyme 1-acyl-sn-glycerol-3-phosphate acyltransferase converts LPA into phosphatidic acid (1,2-diacyl-sn-glycerol 3-phosphate) by esterifying an acyl-group to the sn-2 position of the glycerol backbone. Next, magnesium-dependent phosphatidate phosphatase catalyzes the conversion of phosphatidic acid into diacylglycerol. Last, the enzyme diacylglycerol O-acyltransferase synthesizes triacylglycerol from diacylglycerol and a fatty acyl-CoA.

## References
PMID 15057822, PMID 22673903